L-lysine fermentation to acetate and butanoate in an organism or community that the file does not name
Subsystem of output_pathwaytools_HS (PaulineGHG/aucomana), a genome-scale metabolic model of an organism or community that the file does not name. It holds 3 reactions and 10 genes.

- ATP + acetate ⇌ ADP + acetyl phosphate in the cytosol. propionate kinase, encoded by (CP000802_1_2435) or (CP000802_1_3302).
- phosphate + acetyl-CoA ⇌ acetyl phosphate + CoA in the cytosol. phosphate acetyltransferase, encoded by (CP000802_1_2680) or (CP000802_1_2436) or (CP000802_1_2576).
- 2 acetyl-CoA ⇌ CoA + acetoacetyl-CoA in the cytosol. acetyl-CoA C-acyltransferase FadI, encoded by (CP000802_1_2355) or (CP000802_1_4068) or (CP000802_1_2482) or (CP000802_1_1479) or (CP000802_1_2986).